Organism: Homo sapiens
Category: Metabolite Pathway / Metabolic

Summary
A triglyceride (TG, triacylglycerol, TAG, or triacylglyceride) is an ester derived from glycerol and three fatty acids. Triglycerides are the main constituents of body fat in humans and other animals, as well as vegetable fat. They are also present in the blood to enable the bidirectional transference of adipose fat and blood glucose from the liver, and are a major component of human skin oils. (Wikipedia) De novo biosynthesis of triglycerides is also known as the phosphatidic acid pathway, and it is mainly associated with the liver and adipose tissue. All membrane-localized enzymes are coloured dark green in the image. First, dihydroxyacetone phosphate (or glycerone phosphate) from glycolysis is used by the cytosolic enzyme glycerol-3-phosphate dehydrogenase [NAD(+)] to synthesize sn-glycerol 3-phosphate. Second, the mitochondrial outer membrane enzyme glycerol-3-phosphate acyltransferase esterifies an acyl-group to the sn-1 position of sn-glycerol 3-phosphate to form 1-acyl-sn-glycerol 3-phosphate (lysophosphatidic acid or LPA). The next three steps are localized to the endoplasmic reticulum membrane. The enzyme 1-acyl-sn-glycerol-3-phosphate acyltransferase converts LPA into phosphatidic acid (1,2-diacyl-sn-glycerol 3-phosphate) by esterifying an acyl-group to the sn-2 position of the glycerol backbone. Next, magnesium-dependent phosphatidate phosphatase catalyzes the conversion of phosphatidic acid into diacylglycerol. Last, the enzyme diacylglycerol O-acyltransferase synthesizes triacylglycerol from diacylglycerol and a fatty acyl-CoA.

Reactions
1. NADH + Dihydroxyacetone phosphate + Hydrogen Ion => NAD + Glycerol 3-phosphate; enzyme: Glycerol-3-phosphate dehydrogenase [NAD(+)], cytoplasmic (GPD1)
2. Decanoyl-CoA + Glycerol 3-phosphate => Coenzyme A + LPA(10:0/0:0); enzyme: Glycerol-3-phosphate acyltransferase 1, mitochondrial (GPAM)
3. Isoheneicosanoyl-CoA + LPA(10:0/0:0) => Coenzyme A + PA(10:0/i-21:0); enzyme: 1-acyl-sn-glycerol-3-phosphate acyltransferase alpha (AGPAT1)
4. Water + PA(10:0/i-21:0) => DG(10:0/i-21:0/0:0) + Phosphate; enzyme: Phosphatidate phosphatase LPIN1 (LPIN1)
5. Palmityl-CoA + DG(10:0/i-21:0/0:0) => Coenzyme A + TG(10:0/i-21:0/16:0); enzyme: Diacylglycerol O-acyltransferase 1 (DGAT1)

Linked pathways
Glycolysis via Dihydroxyacetone phosphate

Proteins
Glycerol-3-phosphate acyltransferase 1, mitochondrial (GPAM, Q9HCL2); Glycerol-3-phosphate dehydrogenase [NAD(+)], cytoplasmic (GPD1, P21695); 1-acyl-sn-glycerol-3-phosphate acyltransferase alpha (AGPAT1, Q99943); Diacylglycerol O-acyltransferase 1 (DGAT1, O75907); Phosphatidate phosphatase LPIN1 (LPIN1, Q14693)

Metabolites
Coenzyme A; DG(10:0/i-21:0/0:0); Decanoyl-CoA; Dihydroxyacetone phosphate; Glycerol 3-phosphate; Hydrogen Ion; Isoheneicosanoyl-CoA; LPA(10:0/0:0); NAD; NADH; PA(10:0/i-21:0); Palmityl-CoA; Phosphate; TG(10:0/i-21:0/16:0); Water

References
PMID 18238778, PMID 21873652, PMID 16214399, PMID 8944226, PMID 24549054, PMID 7772607, PMID 14702039, PMID 17974005

Pathway: De Novo Triacylglycerol Biosynthesis TG(10:0/i-21:0/16:0) (SMP0032327, PW033226)